One subsystem of 1430899.3 (emmamglass/ProbioticsAndWomensHealth), a genome-scale metabolic model of Listeria fleischmannii 1991: 5 reactions and 10 genes.
The model file names no subsystems; reactions are grouped by the subsystem or pathway that their identifiers have in BiGG, VMH, KEGG or MetaCyc, so a group may be only a fragment of its pathway.
Identifiers like mpl:Mpal_2060 are KEGG genes, often of other species, which seem to stand in for this genome's matching genes.

reaction | equation | compartment | EC | gene rule | PMID
6-thioinosine 5'-monophosphate:NAD+ oxidoreductase | 6-Thioinosine 5'-monophosphate + H2O + NAD <-> 6-Thioxanthine 5'-monophosphate + NADH + H+ | cytosol | 1.1.1.205 | mpl:Mpal_2060 or nae:BHE16_09350 or lin:lin0179 or lwi:UE46_00360 | -
6-Thioxanthine 5'-Monophosphate:L-Glutamine Amido-Ligase (Amp-Forming) | H2O + ATP + L-Glutamine + 6-Thioxanthine 5'-monophosphate <-> 6-Thioguanosine monophosphate + PPi + AMP + L-Glutamate + 3 H+ | cytosol | 6.3.5.2 | lmn:LM5578_1179 | -
5'-deoxy-5-fluorocytidine aminohydrolase | 5'-Deoxy-5-fluorocytidine + H2O + H+ <-> Doxifluridine + NH3 | cytosol | 3.5.4.5 | lmh:LMHCC_1107 or dau:Daud_2046 or sagp:V193_04415 | -
ATP:5-fluorouridine 5'-phosphotransferase | 5-Fluorouridine + ATP <-> 5-Fluorouridine monophosphate + ADP + H+ | cytosol | 2.7.1.48 | lwi:UE46_09235 | -
ATP:5-fluorodeoxyuridine 5'-phosphotransferase | Floxuridine + ATP <-> 5-Fluorodeoxyuridine monophosphate + ADP + H+ | cytosol | 2.7.1.21 | lgz:NCTC10812_02538 | -

Genes: mpl:Mpal_2060, nae:BHE16_09350, lin:lin0179, lwi:UE46_00360, lmn:LM5578_1179, lmh:LMHCC_1107, dau:Daud_2046, sagp:V193_04415, lwi:UE46_09235, lgz:NCTC10812_02538

Subsystem: Drug metabolism - other enzymes